ABC transporters - Bordetella pertussis 18323
KEGG pathway bper02010
Organism: Bordetella pertussis 18323 (Prokaryotes > Bacteria > Betaproteobacteria > Bordetella)
Derived from the reference map by orthology, which does not show that the pathway is active here.
Class: Environmental Information Processing > Membrane transport

The ATP-binding cassette (ABC) transporters form one of the largest known protein families, and are widespread in bacteria, archaea, and eukaryotes. They couple ATP hydrolysis to active transport of a wide variety of substrates such as ions, sugars, lipids, sterols, peptides, proteins, and drugs. The structure of a prokaryotic ABC transporter usually consists of three components; typically two integral membrane proteins each having six transmembrane segments, two peripheral proteins that bind and hydrolyze ATP, and a periplasmic (or lipoprotein) substrate-binding protein. Many of the genes for the three components form operons as in fact observed in many bacterial and archaeal genomes. On the other hand, in a typical eukaryotic ABC transporter, the membrane spanning protein and the ATP-binding protein are fused, forming a multi-domain protein with the membrane-spanning domain (MSD) and the nucleotide-binding domain (NBD).

## Interactions and regulation (reference wiring, genes placed by orthology)
- Key: -> activation, -| inhibition, => induced expression, =| repressed expression, --- binding, -+- dissociation, ..> indirect effect, -/- lost interaction, ... state change.
- Sulfate/Thiosulfate is linked to cysA (relation type not given)
- Orthophosphate is linked to the complex of pstB + pstA + pstC + pstS (relation type not given)
- Tungstate is linked to the complex of BN118_1135 [tupC] + BN118_1136 [tupA] (relation type not given)
- L-Glutamine is linked to the complex of glnQ + glnP + glnH (relation type not given)
- Orthophosphoric monoester is linked to the complex of BN118_0872 [phnC] + BN118_0870 [phnE]/BN118_0871 [phnE] + BN118_0873 [phnD] (relation type not given)
- Capsular polysaccharide is linked to the complex of kpsM + kpsT + kpsE (relation type not given)
- Taurine is linked to the complex of BN118_2948 [tauC] + BN118_2949 [tauA] (relation type not given)
- Alkanesulfonate is linked to the complex of BN118_0434 [ssuB]/BN118_3729 [ssuB] + BN118_0435 [ssuC]/BN118_3728 [ssuC] + BN118_0433 [ssuA]/BN118_3730 [ssuA] (relation type not given)
- L-Glutamate/L-Aspartate is linked to the complex of gltL + gltJ + gltK + BN118_0319 [gltI]/BN118_3212 [gltI] (relation type not given)
- Lipo-oligosaccharide is linked to the complex of nodI + nodJ (relation type not given)
- Fe3+ is linked to the complex of BN118_0791 [afuC]/BN118_1114 [afuC]/BN118_1967 [afuC] + BN118_0792 [afuB] group (BN118_0792 [afuB], BN118_1115 [afuB], BN118_1817 [afuB], BN118_1968 [afuB]) + BN118_0794 [afuA] group (BN118_0794 [afuA], BN118_0800 [afuA], BN118_1816 [afuA], BN118_1969 [afuA]) (relation type not given)
- Molybdate is linked to the complex of modD + modC + modB (relation type not given)
- L-Cystine is linked to the complex of BN118_2250 [tcyC] + BN118_2249 [tcyB] + BN118_2248 [tcyA] (relation type not given)
- L-Amino acid is linked to the complex of BN118_0033 [aapP] + BN118_0032 [aapM] + BN118_0031 [aapQ] + BN118_0030 [aapJ]/BN118_1919 [aapJ]/BN118_3520 [aapJ] (relation type not given)
- Lipoprotein is linked to the complex of lolD + lolC (relation type not given)
- Putrescine is linked to the complex of BN118_2270 [potI] + BN118_2272 [potG] + BN118_2273 [potF] + BN118_2271 [potH] (relation type not given)
- Lipopolysaccharide is linked to the complex of BN118_0464 [lptB] + BN118_0322 [lptG] + BN118_2627 [lptF] (relation type not given)
- Maltose/Maltodextrin is linked to BN118_3056 [msmX] (relation type not given)
- Betaine/Choline/L-Proline is linked to the complex of BN118_2071 [proV] + BN118_2072 [proW] + BN118_2073 [proX]/BN118_2687 [proX] (relation type not given)
- Galactose oligosaccharide/Cyclomaltodextrin/Maltodextrin is linked to BN118_3056 [msmX] (relation type not given)
- L-Valine/L-Leucine/L-Isoleucine is linked to the complex of livF group (livF, BN118_0141 [livF], BN118_0341 [livF], BN118_0483 [livF], BN118_0684 [livF], BN118_0963 [livF], BN118_2206 [livF], BN118_2683 [livF]) + livG group (livG, BN118_2689 [livG], BN118_0142 [livG], BN118_0230 [livG], BN118_0342 [livG], BN118_0484 [livG], BN118_0683 [livG], BN118_0964 [livG], BN118_2682 [livG]) + livM group (livM, BN118_0144 [livM], BN118_0229 [livM], BN118_0343 [livM], BN118_0485 [livM], BN118_0682 [livM], BN118_1269 [livM], BN118_2686 [livM], BN118_3111 [livM]) + livH group (livH, BN118_0143 [livH], BN118_0228 [livH], BN118_0344 [livH], BN118_0486 [livH], BN118_0681 [livH], BN118_0965 [livH], BN118_1717 [livH], BN118_2685 [livH], BN118_2690 [livH], BN118_3112 [livH]) + livJ group (livJ, BN118_0146 [livK], BN118_0232 [livK], BN118_0345 [livK], BN118_0482 [livK], BN118_0680 [livK], BN118_0966 [livK], BN118_1152 [livK], BN118_1271 [livK], BN118_1716 [livK], BN118_2625 [livK], BN118_2684 [livK], BN118_2691 [livK]) (relation type not given)
- Melibiose/Raffinose/Isomaltotriose is linked to BN118_3056 [msmX] (relation type not given)
- Mannitol/D-Sorbitol is linked to BN118_3056 [msmX] (relation type not given)
- D-Methionine is linked to the complex of BN118_3042 [metN] + BN118_3043 [metI] + BN118_0138 [metQ] group (BN118_0138 [metQ], BN118_0193 [metQ], BN118_1766 [metQ], BN118_3044 [metQ]) (relation type not given)
- Sucrose/Maltose/alpha,alpha-Trehalose is linked to BN118_3056 [msmX] (relation type not given)
- Glutathione is linked to the complex of BN118_2602 [gsiA] + BN118_2599 [gsiD] + BN118_2600 [gsiC] + BN118_2601 [gsiB] (relation type not given)
- Cellobiose is linked to BN118_3056 [msmX] (relation type not given)
- alpha-1,5-L-Arabinobiose/alpha-1,5-L-Arabinotriose/alpha-1,5-L-Arabinotetraose is linked to BN118_3056 [msmX] (relation type not given)
- Chitobiose is linked to BN118_3056 [msmX] (relation type not given)
- Phospholipid is linked to the complex of BN118_0169 [mlaF]/BN118_3555 [mlaF] + BN118_0168 [mlaE]/BN118_3556 [mlaE] + BN118_3559 [mlaC] + BN118_3557 [mlaD] (relation type not given)
- D-Glucose/D-Mannose is linked to BN118_3056 [msmX] (relation type not given)
- Biotin is linked to the complex of BN118_2693 [bioN] + BN118_2694 [bioM] + BN118_2692 [bioY] (relation type not given)
- Biotin is linked to BN118_2692 [bioY] (relation type not given)
- sn-Glycerol 3-phosphate is linked to the complex of ugpC/BN118_3239 [ugpC] + ugpE/BN118_3242 [ugpE] + ugpA/BN118_3241 [ugpA] + ugpB/BN118_3240 [ugpB] (relation type not given)
- Glycerol is linked to the complex of BN118_2451 [glpQ] + BN118_2449 [glpV] + BN118_2453 [glpT] (relation type not given)

## Genes
- sbp (BN118_1304): sulfate-binding protein precursor [K23163]
- cysA (BN118_1307): sulfate transport ATP-binding protein [K02045; EC 7.3.2.3]
- BN118_1136: putative exported protein [K05772]
- BN118_1135: probable ATP-binding component of ABC transporter [K06857; EC 7.3.2.6]
- BN118_2949: periplasmic solute-binding protein [K15551]
- BN118_2948: ABC transport system permease protein [K15552]
- BN118_0433: putative exported protein [K15553]
- BN118_3730: putative periplasmic protein [K15553]
- BN118_0435: ABC transporter, permease component [K15554]
- BN118_3728: ABC transporter permease protein [K15554]
- BN118_0434: ABC-transporter, ATP-binding component [K15555; EC 7.6.2.14]
- BN118_3729: ABC transporter ATP-binding protein [K15555; EC 7.6.2.14]
- modB (BN118_3385): molybdate-binding periplasmic protein precursor [K02020]
- modC (BN118_3386): molybdenum transport system permease protein [K02018]
- modD (BN118_3387): molybdenum transport ATP-binding protein [K02017; EC 7.3.2.5]
- BN118_0794: putative periplasmic protein [K02012]
- BN118_0800: putative regulatory lipoprotein [K02012]
- BN118_1816: putative iron binding protein [K02012]
- BN118_1969: putative exported protein [K02012]
- BN118_0792: putative ABC transport permease [K02011]
- BN118_1115: probable permease component of ABC transporter [K02011]
- BN118_1817: putative inner membrane component of binding-protein-dependent transport system [K02011]
- BN118_1968: ABC transport protein, solute-binding protein [K02011]
- BN118_0791: putative ABC transport ATP-binding subunit [K02010; EC 7.2.2.7]
- BN118_1114: probable ATP-binding component of ABC transporter [K02010; EC 7.2.2.7]
- BN118_1967: ABC transport protein, ATP-binding component [K02010; EC 7.2.2.7]
- BN118_2273: putative polyamine transport protein [K11073]
- BN118_2270: putative inner membrane permease polyamine transport protein [K11074]
- BN118_2271: putative inner membrane permease polyamine transport protein [K11075]
- BN118_2272: putative polyamine transport ATP-binding protein [K11076; EC 7.6.2.16]
- BN118_2073: putative periplasmic substrate-binding protein [K02002]
- BN118_2687: putative solute-binding periplasmic protein [K02002]
- BN118_2072: putative binding-protein-dependent transport protein [K02001]
- BN118_2071: putative ABC-transporter ATP-binding protein [K02000; EC 7.6.2.9]
- BN118_3056: ABC transport protein, ATP-binding component [K10112; EC 7.5.2.-]
- BN118_3559: putative exported protein [K07323]
- BN118_3557: mce related protein [K02067]
- BN118_0168: putative integral membrane protein [K02066]
- BN118_3556: putative membrane protein [K02066]
- BN118_0169: probable ATP-binding component of ABC transporter [K02065]
- BN118_3555: putative ABC transporter, ATP-binding protein [K02065]
- BN118_2449: putative exported protein [K17321]
- BN118_2451: putative ABC transport protein, inner membrane component [K17323]
- BN118_2453: probable ATP-binding ABC transporter protein [K17325]
- ugpB (BN118_1783): glycerol-3-phosphate-binding periplasmic protein precursor [K05813]
- BN118_3240: probable extracellular solute-binding protein [K05813]
- ugpA (BN118_1784): sn-glycerol-3-phosphate transport system, permease protein [K05814]
- BN118_3241: inner membrane component of binding-protein-dependent transport system [K05814]
- ugpE (BN118_1785): sn-glycerol-3-phosphate transport system permease protein [K05815]
- BN118_3242: inner membrane component of binding-protein-dependent transport system [K05815]
- ugpC (BN118_1786): sn-glycerol-3-phosphate transport ATP-binding protein [K05816; EC 7.6.2.10]
- BN118_3239: sugar ABC transporter, ATP-binding protein [K05816; EC 7.6.2.10]
- pstS (BN118_1491): phosphate-binding periplasmic protein precursor [K02040]
- pstC (BN118_1492): phosphate transport system permease protein [K02037]
- pstA (BN118_1493): phosphate transport system permease protein [K02038]
- pstB (BN118_1494): phosphate transport ATP-binding protein [K02036; EC 7.3.2.1]
- BN118_0873: putative exported protein [K02044]
- BN118_0870: binding-protein-dependent transport system permease protein [K02042]
- BN118_0871: binding-protein-dependent transport systems inner membrane component [K02042]
- BN118_0872: Phosphonate ABC transporter ATP-binding protein (TC 3.A.1.9.1) [K02041; EC 7.3.2.2]
- glnH (BN118_1847): glutamine-binding periplasmic protein precursor [K10036]
- glnP (BN118_1846): glutamine transport system permease protein [K10037]
- glnQ (BN118_1845): glutamine transport ATP-binding protein [K10038; EC 7.4.2.1]
- BN118_0319: probable extracellular solute-binding protein [K10001]
- BN118_3212: amino-acid ABC transporter binding protein precursor [K10001]
- gltK (BN118_0317): glutamate/aspartate transport system permease protein [K10002]
- gltK (BN118_3214): glutamate/aspartate transport system permease protein [K10002]
- gltJ (BN118_3213): glutamate/aspartate transport system permease protein [K10003]
- gltL (BN118_0316): glutamate/aspartate transport ATP-binding protein [K10004; EC 7.4.2.1]
- BN118_0030: putative ABC transporter periplasmic amino acid-binding protein [K09969]
- BN118_1919: putative extracellular solute-binding protein [K09969]
- BN118_3520: amino acid-binding periplasmic protein [K09969]
- BN118_0031: putative amino acid ABC transporter permease protein [K09970]
- BN118_0032: putative amino acid ABC transporter permease protein [K09971]
- BN118_0033: putative amino acid ABC transporter ATP-binding protein [K09972; EC 7.4.2.1]
- BN118_2248: putative amino-acid ABC transporter, periplasmic amino acid-binding protein [K02424]
- BN118_2249: putative amino-acid ABC transporter, permease protein [K10009]
- BN118_2250: putative amino-acid ABC transporter, ATP-binding protein [K10010; EC 7.4.2.1]
- BN118_0146: putative branched-chain amino acid binding protein [K01999]
- BN118_0232: putative exported protein [K01999]
- BN118_0345: putative ABC transporter substrate binding protein [K01999]
- BN118_0482: putative binding-protein-dependent transport protein [K01999]
- BN118_0680: putative ABC transport solute-binding protein [K01999]
- BN118_0966: branched-chain amino acid-binding protein [K01999]
- BN118_1152: putative exported protein [K01999]
- BN118_1271: putative substrate-binding periplasmic protein [K01999]
- BN118_1716: putative ABC-transporter substrate-binding protein [K01999]
- livJ (BN118_1780): leu/ile/val-binding protein precursor [K01999]
- livJ (BN118_1787): leu/ile/val-binding protein precursor [K01999]
- BN118_2625: putative ABC transport protein, substrate-binding component [K01999]
- BN118_2684: putative exported protein [K01999]
- BN118_2691: putative exported protein [K01999]
- BN118_0143: putative branched-chain amino acid transport permease [K01997]
- BN118_0228: branched-chain amino acid transport system permease [K01997]
- BN118_0344: probable branched-chain amino acid transport system, permease component [K01997]
- BN118_0486: branched-chain amino acid transport system permease protein [K01997]
- BN118_0681: putative ABC transport protein, inner membrane component [K01997]
- BN118_0965: putative permease component of branched-chain amino acid transport system [K01997]
- BN118_1717: putative ABC-transporter permease component [K01997]
- livH (BN118_1779): high-affinity branched-chain amino acid transport system, permease protein [K01997]
- BN118_2685: putative branched-chain amino acid transport permease [K01997]
- BN118_2690: branched-chain amino acid transport system permease protein [K01997]
- BN118_3112: probable permease component of branched-chain amino acid transporter [K01997]
- BN118_0144: putative branched-chain amino acid transport permease [K01998]
- BN118_0229: branched-chain amino acid transport system permease [K01998]
- BN118_0343: probable branched-chain amino acid transport system, permease component [K01998]
- BN118_0485: putative branched-chain amino acid transport system permease protein [K01998]
- BN118_0682: putative ABC transport protein, ATP-binding component [K01998]
- BN118_1269: ABC transporter permease protein [K01998]
- livM (BN118_1778): high-affinity branched-chain amino acid transport system, permease protein [K01998]
- BN118_2686: putative branched-chain amino acid transport permease [K01998]
- BN118_2689: putative branched-chain amino acid transport system protein [K01995]
- BN118_3111: probable permease component of branched-chain amino acid transporter [K01998]
- BN118_0142: putative branched-chain amino acid transport ATP-binding ABC transporter [K01995]
- BN118_0230: branched-chain amino acid transport ATP-binding protein [K01995]
- BN118_0342: putative branched-chain amino acid transporter, ATP-binding protein [K01995]
- BN118_0484: high-affinity branched-chain amino acid transport ATP-binding protein [K01995]
- BN118_0683: putative ABC transport protein, ATP-binding component [K01995]
- BN118_0964: putative ATP-binding component of branched-chain amino acid ABC transporter [K01995]
- livG (BN118_1593): high-affinity branched-chain amino acid transport, ATP-binding protein [K01995]
- livG (BN118_1777): high-affinity branched-chain amino acid transport, ATP-binding protein [K01995]
- BN118_2682: ABC transporter ATP-binding protein [K01995]
- BN118_0141: putative branched-chain amino acid transport ATP-binding ABC transporter [K01996]
- BN118_0341: high-affinity branched-chain amino acid transporter, ATP-binding protein [K01996]
- BN118_0483: high-affinity branched-chain amino acid transport ATP-binding protein [K01996]
- BN118_0684: putative ABC transport protein, ATP-binding component [K01996]
- BN118_0963: putative ATP-binding component of ABC transporter [K01996]
- livF (BN118_1592): high-affinity branched-chain amino acid transport, ATP-binding protein [K01996]
- livF (BN118_1776): high-affinity branched-chain amino acid transport, ATP-binding protein [K01996]
- BN118_2206: ATP-binding component of ABC transporter protein [K01996]
- BN118_2683: ABC transporter ATP-binding protein [K01996]
- livF (BN118_3109): high-affinity branched-chain amino acid transport ATP-binding protein [K01996]
- BN118_0138: putative exported protein [K02073]
- BN118_0193: putative exported protein [K02073]
- BN118_1766: putative exported protein [K02073]
- BN118_3044: putative exported protein [K02073]
- BN118_3043: ABC transport protein, inner membrane component [K02072]
- BN118_3042: ABC transport protein, ATP-binding component [K02071]
- BN118_2601: putative binding-protein-dependent transport periplasmic protein [K13889]
- BN118_2600: putative binding-protein-dependent transport permease [K13890]
- BN118_2599: putative binding-protein-dependent transport permease [K13891]
- BN118_2602: putative ABC transporter ATP-binding subunit [K13892]
- BN118_2692: BioY family protein [K03523]
- BN118_2693: putative cobalt transport protein [K16783]
- BN118_2694: ABC transporter ATP-binding protein [K16784; EC 7.6.2.-]
- kpsE (BN118_1798): capsule polysaccharide export inner-membrane protein [K10107]
- kpsM (BN118_1800): putative polysialic acid transport protein [K09688]
- kpsT (BN118_1799): polysialic acid transport ATP-binding protein [K09689; EC 7.6.2.12]
- nodJ (BN118_1181): ABC transporter, permease protein [K09694]
- nodI (BN118_1180): ABC, transporter, ATP-binding protein [K09695]
- lolC (BN118_2290): lipoprotein releasing system transmembrane protein [K09808]
- lolD (BN118_2289): lipoprotein releasing system ATP-binding protein [K09810; EC 7.6.2.-]
- BN118_2627: putative integral membrane protein [K07091]
- BN118_0322: putative membrane protein [K11720]
- BN118_0464: ABC transporter [K06861; EC 7.5.2.5]
- BN118_0028: putative permease protein [K09811]
- ftsE (BN118_0029): cell division ATP-binding protein [K09812]
- BN118_0747: putative ABC transporter [K11085; EC 7.5.2.6]
- BN118_0547: probable ATP-binding component of ABC transporter [K16012]
- BN118_0548: probable ATP-binding component of ABC transporter [K16013]
